One subsystem of 1262874.0 (lanl/friendlyNets), a genome-scale metabolic model of Eggerthella sp. CAG:1427: 3 reactions and 5 genes.
The model file names no subsystems; reactions are grouped by the subsystem or pathway that their identifiers have in BiGG, VMH, KEGG or MetaCyc, so a group may be only a fragment of its pathway.

reaction | equation | compartment | EC | gene rule | PMID
acetaldehyde:NAD+ oxidoreductase (CoA-acetylating) | Acetaldehyde + NAD + CoA <-> NADH + Acetyl-CoA + H+ | cytosol | 1.2.1.10 | CCY06034.1 | -
(S)-3-hydroxyacyl-CoA:NAD+ oxidoreductase | (3S)-3-Hydroxyadipyl-CoA + NAD + 4 H+ <-> 3-Oxoadipyl-CoA + NADH | cytosol | 1.1.1.157, 1.1.1.35 | CCY06515.1 | -
L-Phenylalanine:2-oxoglutarate aminotransferase | 2-Oxoglutarate + L-Phenylalanine <-> L-Glutamate + Phenylpyruvate | cytosol | 2.6.1.1, 2.6.1.5, 2.6.1.57 | CCY05761.1 or CCY05537.1 or CCY05856.1 or CCY05537.1 | -

Subsystem: Phenylalanine metabolism